One subsystem of phaeogem Ectocarpus sp6 SP, a genome-scale metabolic model of Ectocarpus: 5 reactions and 44 genes.

- β-D-fructofuranose 1,6-bisphosphate ⇌ glycerone phosphate + D-glyceraldehyde 3-phosphate in the cytosol. 1,6-Diphosphofructose aldolase, encoded by (Ecto_sp6_S_contig104_961_1) or (Ecto_sp6_S_contig115_1728_1) or (Ecto_sp6_S_contig10_429_1) or (Ecto_sp6_S_contig41_11887_1) or (Ecto_sp6_S_contig64_15276_1) or (Ecto_sp6_S_contig39_11072_1) or (Ecto_sp6_S_contig9_18157_1) or (Ecto_sp6_S_contig23_7218_1) or (Ecto_sp6_S_contig27_8200_1).
- D-glyceraldehyde 3-phosphate + phosphate + NAD+ ⇌ H+ + 3-phospho-D-glyceroyl phosphate + NADH in the cytosol. D-Glyceraldehyde-3-phosphate:NAD+ oxidoreductase(phosphorylating), encoded by (Ecto_sp6_S_contig62_15058_1) or (Ecto_sp6_S_contig65_15366_1) or (Ecto_sp6_S_contig71_16279_1) or (Ecto_sp6_S_contig136_3276_1) or (Ecto_sp6_S_contig95_18599_1) or (Ecto_sp6_S_contig12_2167_1) or (Ecto_sp6_S_contig12_2168_1).
- 3-phospho-D-glycerate + ATP ⇌ 3-phospho-D-glyceroyl phosphate + ADP in the cytosol. ATP:3-phospho-D-glycerate 1-phosphotransferase, encoded by (Ecto_sp6_S_contig85_17681_1) or (Ecto_sp6_S_contig7_16045_1) or (Ecto_sp6_S_contig46_12717_1) or (Ecto_sp6_S_contig9_18250_1) or (Ecto_sp6_S_contig21_6532_1) or (Ecto_sp6_S_contig39_11115_1) or (Ecto_sp6_S_contig263_8068_1 and Ecto_sp6_S_contig3_8855_1) or (Ecto_sp6_S_contig20_6305_1) or (Ecto_sp6_S_contig88_17865_1) or (Ecto_sp6_S_contig20_6305_1 and Ecto_sp6_S_contig20_6304_1) or (Ecto_sp6_S_contig46_12717_1 and Ecto_sp6_S_contig7_16045_1) or (Ecto_sp6_S_contig88_17866_1 and Ecto_sp6_S_contig88_17865_1) or (Ecto_sp6_S_contig88_17866_1) or (Ecto_sp6_S_contig20_6304_1 and Ecto_sp6_S_contig20_6305_1 and Ecto_sp6_S_contig85_17681_1).
- β-D-fructofuranose 1,6-bisphosphate + H2O → β-D-fructofuranose 6-phosphate + phosphate in the cytosol. D-fructose 1,6-diphosphatase, encoded by (Ecto_sp6_S_contig121_2301_1) or (Ecto_sp6_S_contig45_12550_1) or (Ecto_sp6_S_contig1_288_1) or (Ecto_sp6_S_contig32_9644_1) or (Ecto_sp6_S_contig118_1871_1) or (Ecto_sp6_S_contig12_2195_1) or (Ecto_sp6_S_contig12_2195_1 and Ecto_sp6_S_contig33_9974_1 and Ecto_sp6_S_contig45_12550_1 and Ecto_sp6_S_contig32_9644_1) or (Ecto_sp6_S_contig33_9975_1) or (Ecto_sp6_S_contig47_12806_1) or (Ecto_sp6_S_contig33_9974_1).
- α-D-glucose 6-phosphate ⇌ β-D-fructofuranose 6-phosphate in the cytosol. beta-D-Glucose 6-phosphate ketol-isomerase, encoded by (Ecto_sp6_S_contig291_8710_1 and Ecto_sp6_S_contig291_8709_1 and Ecto_sp6_S_contig145_3831_1) or (Ecto_sp6_S_contig171_5008_1) or (Ecto_sp6_S_contig8_16970_1 and Ecto_sp6_S_contig276_8315_1) or (Ecto_sp6_S_contig291_8710_1 and Ecto_sp6_S_contig145_3831_1) or (Ecto_sp6_S_contig291_8709_1) or (Ecto_sp6_S_contig145_3831_1) or (Ecto_sp6_S_contig133_3176_1).

Genes: Ecto_sp6_S_contig104_961_1, Ecto_sp6_S_contig115_1728_1, Ecto_sp6_S_contig10_429_1, Ecto_sp6_S_contig41_11887_1, Ecto_sp6_S_contig64_15276_1, Ecto_sp6_S_contig39_11072_1, Ecto_sp6_S_contig9_18157_1, Ecto_sp6_S_contig23_7218_1, Ecto_sp6_S_contig27_8200_1, Ecto_sp6_S_contig121_2301_1, Ecto_sp6_S_contig45_12550_1, Ecto_sp6_S_contig1_288_1, Ecto_sp6_S_contig32_9644_1, Ecto_sp6_S_contig118_1871_1, Ecto_sp6_S_contig12_2195_1, Ecto_sp6_S_contig33_9974_1, Ecto_sp6_S_contig33_9975_1, Ecto_sp6_S_contig47_12806_1, Ecto_sp6_S_contig62_15058_1, Ecto_sp6_S_contig65_15366_1, Ecto_sp6_S_contig71_16279_1, Ecto_sp6_S_contig136_3276_1, Ecto_sp6_S_contig95_18599_1, Ecto_sp6_S_contig12_2167_1, Ecto_sp6_S_contig12_2168_1, Ecto_sp6_S_contig291_8710_1, Ecto_sp6_S_contig291_8709_1, Ecto_sp6_S_contig145_3831_1, Ecto_sp6_S_contig171_5008_1, Ecto_sp6_S_contig8_16970_1, Ecto_sp6_S_contig276_8315_1, Ecto_sp6_S_contig133_3176_1, Ecto_sp6_S_contig85_17681_1, Ecto_sp6_S_contig7_16045_1, Ecto_sp6_S_contig46_12717_1, Ecto_sp6_S_contig9_18250_1, Ecto_sp6_S_contig21_6532_1, Ecto_sp6_S_contig39_11115_1, Ecto_sp6_S_contig263_8068_1, Ecto_sp6_S_contig3_8855_1, Ecto_sp6_S_contig20_6305_1, Ecto_sp6_S_contig88_17865_1, Ecto_sp6_S_contig20_6304_1, Ecto_sp6_S_contig88_17866_1

Subsystem: sucrose biosynthesis I (from photosynthesis)